Channel-type facilitator in an organism or community that the file does not name
Subsystem of SRR9205538.asm1 (Gibbons-Lab/2021_microbiome_course_data), a genome-scale metabolic model of an organism or community that the file does not name. It holds 3 reactions and 6 genes.
The model file names no subsystems; reactions are grouped by the subsystem or pathway that their identifiers have in BiGG, VMH, KEGG or MetaCyc, so a group may be only a fragment of its pathway.

- H+ [extracellular space] + Potassium [cytosol] => H+ [cytosol] + Potassium [extracellular space]. Potassium transport out via proton antiport, encoded by k141_57_464.
- Nitrite [cytosol] <=> Nitrite [extracellular space]. Nitrite transport, extracellular, encoded by k141_27_169.
- Zinc [extracellular space] => Zinc [cytosol]. Cation Diffusion Facilitator (Cdf) Tcdb:2.A.4.2.3, encoded by k141_12_86 or k141_35_57 or k141_60_34 or k141_60_446.